Escherichia coli UTI89 UPEC (Bhagyasri20/ScRNA_seq): Alanine and Aspartate Metabolism
Organism: Escherichia coli UTI89
10 reactions and 18 genes.
The model file names no subsystems; reactions are grouped by the subsystem or pathway that their identifiers have in BiGG, VMH, KEGG or MetaCyc, so a group may be only a fragment of its pathway.

1. L-Alanine Transaminase, EC 2.6.1.2
   2-Oxoglutarate + L-alanine <=> L-glutamate + Pyruvate  (cytosol)
   Genes: 364106.8.2599.peg
   Rhea 19453, 19454; KEGG R00258; MetaNetX MNXR95698

2. Aspartate Transaminase, EC 2.6.1.1
   2-Oxoglutarate + L-aspartate <=> L-glutamate + Oxaloacetate  (cytosol)
   Genes: 364106.8.1075.peg or 364106.8.1173.peg or 364106.8.4845.peg
   Rhea 21824, 21825; KEGG R00355; MetaNetX MNXR192556

3. Alanine Racemase, EC 5.1.1.1
   L-alanine <=> D-alanine  (cytosol)
   Genes: 364106.8.1431.peg or 364106.8.4504.peg
   Rhea 20249, 20250; KEGG R00401; MetaNetX MNXR95693

4. D-Amino acid dehydrogenase, EC 1.4.99.1
   D-alanine + FAD + H2O + H+ => FADH2 + Ammonium + Pyruvate  (cytosol)
   Genes: 364106.8.peg.1430
   MetaNetX MNXR153298

5. D-alanine--D-alanine ligase (EC 6.3.2.4)
   2 D-alanine + ATP-energy => ADP + D-Alanyl-D-alanine + H+ + phosphate  (cytosol)
   Genes: 364106.8.peg.231 or 364106.8.peg.506
   Rhea 11224, 11225; KEGG R01150; MetaNetX MNXR190644

6. Asparagine Synthase (Glutamine-Hydrolysing), EC 6.3.5.4
   L-aspartate + ATP-energy + L-glutamine + H2O => AMP + L-asparagine + L-glutamate + H+ + Diphosphate  (cytosol)
   Genes: 364106.8.763_11.peg
   Rhea 12228, 12229; KEGG R00578; MetaNetX MNXR153021

7. L-Asparagine Amidohydrolase / Cyanoamino Acid Metabolism / Nitrogen Metabolism Ec:3.5.1.1 Ec:3.5.1.38
   L-asparagine + H2O => L-aspartate + Ammonium  (cytosol)
   Genes: 364106.8.2004_16.peg or 364106.8.3319_15.peg
   Rhea 21016, 21017; KEGG R00485; MetaNetX MNXR192440

8. Asparagine synthetase, EC 6.3.1.1, 6.3.5.4
   L-aspartate + ATP-energy + Ammonium => AMP + L-asparagine + H+ + Diphosphate  (cytosol)
   Genes: 364106.8.4206.peg
   Rhea 11372, 11373; KEGG R00483; MetaNetX MNXR96060

9. L-aspartase, EC 4.3.1.1
   L-aspartate => Fumarate + Ammonium  (cytosol)
   Genes: 364106.8.peg.132 or 364106.8.peg.4414 or 364106.8.peg.4471 or 364106.8.peg.4614
   Rhea 16601, 16602; KEGG R00490; MetaNetX MNXR96099

10. L-aspartate oxidase, EC 1.4.3.16, 1.4.3.2
   L-aspartate + H2O + O2 => Hydrogen peroxide + Ammonium + Oxaloacetate  (cytosol)
   Genes: 364106.8.peg.2895
   Rhea 19025, 19026; KEGG R00357; MetaNetX MNXR154806